AGORA2 Blautia nov ERR1022306: Heme synthesis
Organism: Blautia nov ERR1022306
5 reactions and 5 genes.

1. Coproporphyrinogen Oxidase (O2 Required), EC 1.3.3.3
   Coproporphyrinogen III + 2 proton + O2 => 2 Carbon dioxide + 2 Water + Protoporphyrinogen IX  (cytosol)
   Genes: ERR1022306.contigs.RAST.CDS.2063
   Rhea 18260; KEGG R03220; MetaNetX MNXR96880

2. glutamate-1-semialdehyde aminotransferase, EC 5.4.3.8
   L-Glutamate 1-semialdehyde <=> 5-Amino-4-oxopentanoate  (cytosol)
   Genes: ERR1022306.contigs.RAST.CDS.817
   MetaNetX MNXR2422

3. Porphobilinogen Synthase, EC 4.2.1.24
   2 5-Amino-4-oxopentanoate => 2 Water + proton + Porphobilinogen  (cytosol)
   Genes: ERR1022306.contigs.RAST.CDS.816
   Rhea 24067; KEGG R00036; MetaNetX MNXR103095

4. Hydroxymethylbilane Synthase, EC 2.5.1.61, 4.3.1.8
   Water + 4 Porphobilinogen => Hydroxymethylbilane + 4 Ammonium  (cytosol)
   Genes: ERR1022306.contigs.RAST.CDS.814
   Rhea 13188; KEGG R00084; MetaNetX MNXR100658

5. Uroporphyrinogen-Iii Synthase, EC 4.2.1.75
   Hydroxymethylbilane => Water + Uroporphyrinogen III  (cytosol)
   Genes: ERR1022306.contigs.RAST.CDS.815
   KEGG R03165; MetaNetX MNXR105139